# Alanine, aspartate and glutamate metabolism - Bacillus velezensis JS25R
KEGG pathway bmp00250
Organism: Bacillus velezensis JS25R (Prokaryotes > Bacteria > Bacilli > Bacillus)
The steps and any description are KEGG's general ones. This genome's genes are matched to them by orthology.
Class: Metabolism > Amino acid metabolism

GABA (gamma-Aminobutyrate) shunt (module M00027, partly present)
1. L-Glutamate => 4-Aminobutanoate. Reaction R00261. No gene is listed for this step.
2. 4-Aminobutanoate <=> Succinate semialdehyde. 4-Aminobutanoate + 2-Oxoglutarate <=> Succinate semialdehyde + L-Glutamate (R01648, EC 2.6.1.19). Catalysed by 4-aminobutyrate aminotransferase / (S)-3-amino-2-methylpropionate transaminase / 5-aminovalerate transaminase: davT (NG74_00392).
3. Succinate semialdehyde => Succinate. Succinate semialdehyde + NAD+ + H2O <=> Succinate + NADH + H+ (R00713, EC 1.2.1.16). Catalysed by succinate-semialdehyde dehydrogenase / glutarate-semialdehyde dehydrogenase: gabD (NG74_00393). Alternatively: Succinate semialdehyde + NADP+ + H2O <=> Succinate + NADPH + H+ (R00714, EC 1.2.1.16, 1.2.1.79). Catalysed by succinate-semialdehyde dehydrogenase / glutarate-semialdehyde dehydrogenase: gabD.

Further reactions
* L-Glutamate <=> Ammonia + 2-Oxoglutarate. L-Glutamate + NAD+ + H2O <=> 2-Oxoglutarate + Ammonia + NADH + H+ (R00243, EC 1.4.1.2). Catalysed by glutamate dehydrogenase: gudB (NG74_02211), rocG (NG74_03674).
* L-Glutamate <=> Ammonia + 2-Oxoglutarate. L-Glutamate + NADP+ + H2O <=> 2-Oxoglutarate + Ammonia + NADPH + H+ (R00248, EC 1.4.1.13). Catalysed by glutamate synthase (NADPH) large chain: gltA_2 (NG74_01938); glutamate synthase (NADPH) small chain: gltB (NG74_01937).
* L-Glutamine + 2-Oxoglutarate => L-Glutamate. 2 L-Glutamate + NADP+ <=> L-Glutamine + 2-Oxoglutarate + NADPH + H+ (R00114, EC 1.4.1.13). Catalysed by glutamate synthase (NADPH) large chain: gltA_2; glutamate synthase (NADPH) small chain: gltB.
* L-Glutamate => L-Glutamine. ATP + L-Glutamate + Ammonia <=> ADP + Orthophosphate + L-Glutamine (R00253, EC 6.3.1.2). Catalysed by glutamine synthetase: glnA (NG74_01795).
* L-Glutamine => Ammonia + L-Glutamate. L-Glutamine + H2O <=> L-Glutamate + Ammonia (R00256, EC 3.5.1.2, 6.3.5.5). Catalysed by glutaminase: glsA1 (NG74_00264), glsA2 (NG74_01525); carbamoyl-phosphate synthase large subunit: carB_1 (NG74_01135), carB_2 (NG74_01596); carbamoyl-phosphate synthase small subunit: carA_1 (NG74_01134), carA_2 (NG74_01595); phosphoribosylformylglycinamidine synthase subunit PurQ / glutaminase: purQ (NG74_00676).
* L-Glutamine => Carbamoyl phosphate. 2 ATP + L-Glutamine + HCO3- + H2O <=> 2 ADP + Orthophosphate + L-Glutamate + Carbamoyl phosphate (R00575, EC 6.3.5.5). Catalysed by carbamoyl-phosphate synthase large subunit: carB_1, carB_2; carbamoyl-phosphate synthase small subunit: carA_1, carA_2.
* 2-Oxoglutaramate => 2-Oxoglutarate. 2-Oxoglutaramate + H2O <=> 2-Oxoglutarate + Ammonia (R00269, EC 3.5.1.3). Catalysed by omega-amidase: NG74_01390.
* L-Glutamine => D-Glucosamine 6-phosphate. L-Glutamine + D-Fructose 6-phosphate <=> L-Glutamate + D-Glucosamine 6-phosphate (R00768, EC 2.6.1.16). Catalysed by glutamine---fructose-6-phosphate transaminase (isomerizing): glmS (NG74_00218).
* L-Glutamine => 5-Phosphoribosylamine. 5-Phosphoribosylamine + Diphosphate + L-Glutamate <=> L-Glutamine + 5-Phospho-alpha-D-ribose 1-diphosphate + H2O (R01072, EC 2.4.2.14). Catalysed by amidophosphoribosyltransferase: purF (NG74_00678).
* (S)-1-Pyrroline-5-carboxylate <=> L-Glutamate. (S)-1-Pyrroline-5-carboxylate + NAD+ + 2 H2O <=> L-Glutamate + NADH + H+ (R00707, EC 1.2.1.88). Catalysed by 1-pyrroline-5-carboxylate dehydrogenase: rocA_1 (NG74_00327), rocA_2 (NG74_03673).
* (S)-1-Pyrroline-5-carboxylate <=> L-Glutamate. (S)-1-Pyrroline-5-carboxylate + NADP+ + 2 H2O <=> L-Glutamate + NADPH + H+ (R00708, EC 1.2.1.88). Catalysed by 1-pyrroline-5-carboxylate dehydrogenase: rocA_1, rocA_2.
* Pyruvate => L-Alanine. L-Alanine + NAD+ + H2O <=> Pyruvate + Ammonia + NADH + H+ (R00396, EC 1.4.1.1). Catalysed by alanine dehydrogenase: ald (NG74_03048).
* 2-Oxosuccinamate => Oxaloacetate. 2-Oxosuccinamate + H2O <=> Oxaloacetate + Ammonia (R00348, EC 3.5.1.3). Catalysed by omega-amidase: NG74_01390.
* L-Aspartate <=> Oxaloacetate. L-Aspartate + 2-Oxoglutarate <=> Oxaloacetate + L-Glutamate (R00355, EC 2.6.1.1). Catalysed by aspartate aminotransferase: NG74_00660, NG74_02150; aspartate aminotransferase: aspC (NG74_00987).
* L-Aspartate => Oxaloacetate. L-Aspartate + H2O + Oxygen <=> Oxaloacetate + Ammonia + Hydrogen peroxide (R00357, EC 1.4.3.16). Catalysed by L-aspartate oxidase: nadB (NG74_02620).
* L-Asparagine => L-Aspartate. L-Asparagine + H2O <=> L-Aspartate + Ammonia (R00485, EC 3.5.1.1). Catalysed by L-asparaginase: ansZ (NG74_00279), ansA (NG74_02273).
* L-Aspartate => Fumarate. L-Aspartate <=> Fumarate + Ammonia (R00490, EC 4.3.1.1). Catalysed by aspartate ammonia-lyase: aspA (NG74_02272).
* L-Aspartate <=> L-Asparagine. ATP + L-Aspartate + L-Glutamine + H2O <=> AMP + Diphosphate + L-Asparagine + L-Glutamate (R00578, EC 6.3.5.4). Catalysed by asparagine synthase (glutamine-hydrolysing): asnO (NG74_01102), asnB (NG74_02894).
* L-Aspartate => N6-(1,2-Dicarboxyethyl)-AMP. GTP + IMP + L-Aspartate <=> GDP + Orthophosphate + N6-(1,2-Dicarboxyethyl)-AMP (R01135, EC 6.3.4.4). Catalysed by adenylosuccinate synthase: purA (NG74_03922).
* N6-(1,2-Dicarboxyethyl)-AMP => Fumarate. N6-(1,2-Dicarboxyethyl)-AMP <=> Fumarate + AMP (R01083, EC 4.3.2.2). Catalysed by adenylosuccinate lyase: purB (NG74_00673).
* L-Aspartate => N-Carbamoyl-L-aspartate. Carbamoyl phosphate + L-Aspartate <=> Orthophosphate + N-Carbamoyl-L-aspartate (R01397, EC 2.1.3.2). Catalysed by aspartate carbamoyltransferase catalytic subunit: pyrB (NG74_01593).
* L-Aspartate => N-(L-Arginino)succinate. ATP + L-Citrulline + L-Aspartate <=> AMP + Diphosphate + N-(L-Arginino)succinate (R01954, EC 6.3.4.5). Catalysed by argininosuccinate synthase: argG (NG74_02785).
* N-(L-Arginino)succinate => Fumarate. N-(L-Arginino)succinate <=> Fumarate + L-Arginine (R01086, EC 4.3.2.1). Catalysed by argininosuccinate lyase: argH (NG74_02784).
